Thiamine metabolism in Homo sapiens
Subsystem of ecModel_batch (SysBioChalmers/EnzymeConstrained_humanModels), a genome-scale metabolic model of Homo sapiens. It holds 4 reactions and 3 genes.
The model file names no subsystems; reactions are grouped by the subsystem or pathway that their identifiers have in BiGG, VMH, KEGG or MetaCyc, so a group may be only a fragment of its pathway.

- ATP [cytosol] + thiamin [cytosol] + 0.00402576 prot_Q9H3S4 [extracellular] => AMP [cytosol] + thiamin-PP [cytosol]. (No1), encoded by TPK1.
- ATP [cytosol] + thiamin-PP [cytosol] + 0.00402576 prot_Q9H3S4 [extracellular] => ADP [cytosol] + thiamin-PPP [cytosol]. (No1), encoded by TPK1.
- H2O [cytosol] + thiamin-PPP [cytosol] + 1.15741e-06 prot_Q9BU02 [extracellular] => Pi [cytosol] + thiamin-PP [cytosol]. (No1), encoded by THTPA.
- H2O [cytosol] + thiamin-PP [cytosol] + 0.0322997 prot_Q9BSD7 [extracellular] => Pi [cytosol] + thiamin-P [cytosol]. (No1), encoded by NTPCR.